# 2-Oxocarboxylic acid metabolism - Candidatus Portiera aleyrodidarum BT-QVLC
KEGG pathway plo01210
Organism: Candidatus Portiera aleyrodidarum BT-QVLC (Prokaryotes > Bacteria > other Gammaproteobacteria > Portiera)
Derived from the reference map by orthology, which does not show that the pathway is active here.
Class: Pathway map

2-Oxocarboxylic acids, also called 2-oxo acids and alpha-keto acids, are the most elementary set of metabolites that includes pyruvate (2-oxopropanoate), 2-oxobutanoate, oxaloacetate (2-oxosuccinate) and 2-oxoglutarate. This diagram illustrates the architecture of chain extension and modification reaction modules for 2-oxocarboxylic acids. The chain extension module RM001 is a tricarboxylic pathway where acetyl-CoA derived carbon is used to extend the chain length by one. The chain modification modules RM002 (including RM032) and RM033, together with a reductive amination step (RC00006 or RC00036), generate basic and branched-chain amino acids, respectively. The modification module RM030 is used in the biosynthesis of glucosinolates, a class of plant secondary metabolites, for conversion to oxime followed by addition of thio-glucose moiety. Furthermore, the chain extension from 2-oxoadipate to 2-oxosuberate is followed by coenzyme B biosynthesis in methonogenic archaea.

Leucine biosynthesis, 2-oxoisovalerate => 2-oxoisocaproate (module M00432, complete in this genome):
Step 1: 3-Methyl-2-oxobutanoic acid + Acetyl-CoA => alpha-Isopropylmalate. alpha-Isopropylmalate + CoA <=> Acetyl-CoA + 3-Methyl-2-oxobutanoic acid + H2O (R01213, EC 2.3.3.13). Catalysed by 2-isopropylmalate synthase: C548_150.
Step 2: alpha-Isopropylmalate => (2R,3S)-3-Isopropylmalate. alpha-Isopropylmalate <=> 2-Isopropylmaleate + H2O (R03968, EC 4.2.1.33). Catalysed by 3-isopropylmalate/(R)-2-methylmalate dehydratase large subunit: C548_146; 3-isopropylmalate/(R)-2-methylmalate dehydratase small subunit: C548_032. Then: (2R,3S)-3-Isopropylmalate <=> 2-Isopropylmaleate + H2O (R04001, EC 4.2.1.33). Catalysed by 3-isopropylmalate/(R)-2-methylmalate dehydratase large subunit: C548_146; 3-isopropylmalate/(R)-2-methylmalate dehydratase small subunit: C548_032.
Step 3: (2R,3S)-3-Isopropylmalate => 4-Methyl-2-oxopentanoate. (2R,3S)-3-Isopropylmalate + NAD+ <=> (2S)-2-Isopropyl-3-oxosuccinate + NADH + H+ (R04426, EC 1.1.1.85). Catalysed by 3-isopropylmalate dehydrogenase: C548_033. Then: 4-Methyl-2-oxopentanoate + CO2 <=> (2S)-2-Isopropyl-3-oxosuccinate (R01652). Non-enzymatic.

Valine/isoleucine biosynthesis, pyruvate => valine / 2-oxobutanoate => isoleucine (module M00019, partly present):
Step 1: Pyruvate => (S)-2-Acetolactate. (S)-2-Acetolactate + CO2 <=> 2 Pyruvate (R00226, EC 2.2.1.6). Catalysed by acetolactate synthase I/II/III large subunit: C548_275; acetolactate synthase I/III small subunit: C548_276.
Step 2: (S)-2-Acetolactate <=> 3-Hydroxy-3-methyl-2-oxobutanoic acid (R05071, EC 1.1.1.86). Catalysed by ketol-acid reductoisomerase: C548_277.
Step 3: 3-Hydroxy-3-methyl-2-oxobutanoic acid => (R)-2,3-Dihydroxy-3-methylbutanoate. (R)-2,3-Dihydroxy-3-methylbutanoate + NADP+ <=> 3-Hydroxy-3-methyl-2-oxobutanoic acid + NADPH + H+ (R04440, EC 1.1.1.86). Catalysed by ketol-acid reductoisomerase: C548_277.
* Alternative to steps 2-3: (S)-2-Acetolactate => (R)-2,3-Dihydroxy-3-methylbutanoate. (R)-2,3-Dihydroxy-3-methylbutanoate + NADP+ <=> (S)-2-Acetolactate + NADPH + H+ (R04439, EC 1.1.1.86). Catalysed by ketol-acid reductoisomerase: C548_277.
Step 4: (R)-2,3-Dihydroxy-3-methylbutanoate => 3-Methyl-2-oxobutanoic acid. (R)-2,3-Dihydroxy-3-methylbutanoate <=> 3-Methyl-2-oxobutanoic acid + H2O (R04441, EC 4.2.1.9). Catalysed by dihydroxy-acid dehydratase: C548_042.
Step 5: 3-Methyl-2-oxobutanoic acid <=> L-Valine. Reaction R01214. No gene is listed for this step.
Step 6: New starting compound: 2-Oxobutanoate => (S)-2-Aceto-2-hydroxybutanoate. Pyruvate + 2-Oxobutanoate <=> (S)-2-Aceto-2-hydroxybutanoate + CO2 (R08648, EC 2.2.1.6). Catalysed by acetolactate synthase I/II/III large subunit: C548_275; acetolactate synthase I/III small subunit: C548_276.
Step 7: (S)-2-Aceto-2-hydroxybutanoate <=> (R)-3-Hydroxy-3-methyl-2-oxopentanoate (R05069, EC 1.1.1.86). Catalysed by ketol-acid reductoisomerase: C548_277.
Step 8: (R)-3-Hydroxy-3-methyl-2-oxopentanoate => (R)-2,3-Dihydroxy-3-methylpentanoate. (R)-2,3-Dihydroxy-3-methylpentanoate + NADP+ <=> (R)-3-Hydroxy-3-methyl-2-oxopentanoate + NADPH + H+ (R05068, EC 1.1.1.86). Catalysed by ketol-acid reductoisomerase: C548_277.
Step 9: (R)-2,3-Dihydroxy-3-methylpentanoate => (S)-3-Methyl-2-oxopentanoic acid. (R)-2,3-Dihydroxy-3-methylpentanoate <=> (S)-3-Methyl-2-oxopentanoic acid + H2O (R05070, EC 4.2.1.9). Catalysed by dihydroxy-acid dehydratase: C548_042.
Step 10: (S)-3-Methyl-2-oxopentanoic acid <=> L-Isoleucine. Reaction R02199. No gene is listed for this step.

Isoleucine biosynthesis, pyruvate => 2-oxobutanoate (module M00535, partly present):
Step 1: Pyruvate => (R)-2-Methylmalate. Reaction R07399. No gene is listed for this step.
Step 2: (R)-2-Methylmalate => 2-Methylmaleate. (R)-2-Methylmalate <=> 2-Methylmaleate + H2O (R03896, EC 4.2.1.35). Catalysed by 3-isopropylmalate/(R)-2-methylmalate dehydratase large subunit: C548_146; 3-isopropylmalate/(R)-2-methylmalate dehydratase small subunit: C548_032.
Step 3: 2-Methylmaleate => D-erythro-3-Methylmalate. 2-Methylmaleate + H2O <=> D-erythro-3-Methylmalate (R03898, EC 4.2.1.35). Catalysed by 3-isopropylmalate/(R)-2-methylmalate dehydratase large subunit: C548_146; 3-isopropylmalate/(R)-2-methylmalate dehydratase small subunit: C548_032.
Step 4: D-erythro-3-Methylmalate => 2-Oxobutanoate. 2-Oxobutanoate + CO2 + NADH + H+ <=> D-erythro-3-Methylmalate + NAD+ (R00994, EC 1.1.1.85). Catalysed by 3-isopropylmalate dehydrogenase: C548_033.

Further reactions:
* N-Acetyl-L-glutamate 5-semialdehyde => N-Acetylornithine. N-Acetylornithine + 2-Oxoglutarate <=> N-Acetyl-L-glutamate 5-semialdehyde + L-Glutamate (R02283, EC 2.6.1.11). Catalysed by acetylornithine/N-succinyldiaminopimelate aminotransferase: C548_232.
* L-Aspartate => 4-Phospho-L-aspartate. ATP + L-Aspartate <=> ADP + 4-Phospho-L-aspartate (R00480, EC 2.7.2.4). Catalysed by aspartate kinase: C548_223.
* 4-Phospho-L-aspartate => L-Aspartate 4-semialdehyde. L-Aspartate 4-semialdehyde + Orthophosphate + NADP+ <=> 4-Phospho-L-aspartate + NADPH + H+ (R02291, EC 1.2.1.11). Catalysed by aspartate-semialdehyde dehydrogenase: C548_034.
* 2-Oxoglutarate => Succinyl-CoA. 2-Oxoglutarate + CoA + NAD+ <=> Succinyl-CoA + CO2 + NADH + H+ (R08549, EC 1.2.1.105). Catalysed by 2-oxoglutarate dehydrogenase E1 component: C548_110; dihydrolipoyl dehydrogenase: C548_112; 2-oxoglutarate dehydrogenase E2 component (dihydrolipoamide succinyltransferase): C548_111.
* 2-Oxoadipate => Glutaryl-CoA. 2-Oxoadipate + CoA + NAD+ <=> Glutaryl-CoA + CO2 + NADH + H+ (R01933, EC 1.2.1.-). Catalysed by dihydrolipoyl dehydrogenase: C548_112; 2-oxoglutarate dehydrogenase E2 component (dihydrolipoamide succinyltransferase): C548_111.
* Pyruvate => Acetyl-CoA. Pyruvate + CoA + NAD+ <=> Acetyl-CoA + CO2 + NADH + H+ (R00209, EC 1.2.1.104). Catalysed by pyruvate dehydrogenase E1 component: C548_139; dihydrolipoyl dehydrogenase: C548_112; pyruvate dehydrogenase E2 component (dihydrolipoyllysine-residue acetyltransferase): C548_138.
* 3-Methyl-2-oxobutanoic acid => 2-Methylpropanoyl-CoA. 3-Methyl-2-oxobutanoic acid + CoA + NAD+ <=> 2-Methylpropanoyl-CoA + CO2 + NADH + H+ (R01210, EC 1.2.1.25). Catalysed by dihydrolipoyl dehydrogenase: C548_112.
* (S)-3-Methyl-2-oxopentanoic acid => (S)-2-Methylbutanoyl-CoA. (S)-3-Methyl-2-oxopentanoic acid + CoA + NAD+ <=> (S)-2-Methylbutanoyl-CoA + CO2 + NADH + H+ (R03171, EC 1.2.1.25). Catalysed by dihydrolipoyl dehydrogenase: C548_112.
* alpha-Isopropylmalate => (2R,3S)-3-Isopropylmalate. (2R,3S)-3-Isopropylmalate <=> alpha-Isopropylmalate (R10170, EC 4.2.1.33). Catalysed by 3-isopropylmalate/(R)-2-methylmalate dehydratase large subunit: C548_146; 3-isopropylmalate/(R)-2-methylmalate dehydratase small subunit: C548_032.
* (2R,3S)-3-Isopropylmalate => 4-Methyl-2-oxopentanoate. (2R,3S)-3-Isopropylmalate + NAD+ <=> 4-Methyl-2-oxopentanoate + CO2 + NADH + H+ (R10052, EC 1.1.1.85). Catalysed by 3-isopropylmalate dehydrogenase: C548_033.
* 4-Methyl-2-oxopentanoate => 3-Methylbutanoyl-CoA. 4-Methyl-2-oxopentanoate + CoA + NAD+ <=> 3-Methylbutanoyl-CoA + CO2 + NADH + H+ (R01651, EC 1.2.1.25). Catalysed by dihydrolipoyl dehydrogenase: C548_112.
* 2-(2'-Methylthio)ethylmalic acid <=> 3-(2'-Methylthio)ethylmalic acid (R08620, EC 4.2.1.170). Catalysed by 3-isopropylmalate/(R)-2-methylmalate dehydratase large subunit: C548_146.
* 2-(3'-Methylthio)propylmalic acid <=> 3-(3'-Methylthio)propylmalic acid (R08624, EC 4.2.1.170). Catalysed by 3-isopropylmalate/(R)-2-methylmalate dehydratase large subunit: C548_146.
* 2-(4'-Methylthio)butylmalic acid <=> 3-(4'-Methylthio)butylmalic acid (R08628, EC 4.2.1.170). Catalysed by 3-isopropylmalate/(R)-2-methylmalate dehydratase large subunit: C548_146.
* 2-(5'-Methylthio)pentylmalic acid <=> 3-(5'-Methylthio)pentylmalic acid (R08634, EC 4.2.1.170). Catalysed by 3-isopropylmalate/(R)-2-methylmalate dehydratase large subunit: C548_146.
* 2-(6'-Methylthio)hexylmalic acid <=> 3-(6'-Methylthio)hexylmalic acid (R08641, EC 4.2.1.170). Catalysed by 3-isopropylmalate/(R)-2-methylmalate dehydratase large subunit: C548_146.
* 2-(7'-Methylthio)heptylmalic acid <=> 3-(7'-Methylthio)heptylmalic acid (R08645, EC 4.2.1.170). Catalysed by 3-isopropylmalate/(R)-2-methylmalate dehydratase large subunit: C548_146.

Modules complete in this genome:
* Leucine biosynthesis, 2-oxoisovalerate => 2-oxoisocaproate (M00432)
* Pyruvate oxidation, pyruvate => acetyl-CoA (M00307)
